Pathway: Biosynthesis of secondary metabolites - Rhodococcus oxybenzonivorans (part 3 of 3)
KEGG pathway roz01110
Organism: Rhodococcus oxybenzonivorans (Prokaryotes > Bacteria > Actinomycetota > Rhodococcus)
The steps and any description are KEGG's general ones. This genome's genes are matched to them by orthology.
Only part of this genome's gene assignments is listed here.

[Further reactions]
* D-Fructose 6-phosphate <=> D-Fructose 1,6-bisphosphate. ATP + D-Fructose 6-phosphate <=> ADP + D-Fructose 1,6-bisphosphate (R00756, EC 2.7.1.11). Catalysed by 6-phosphofructokinase 2: CBI38_09490; ATP-dependent phosphofructokinase / diphosphate-dependent phosphofructokinase: CBI38_18380.
* D-Fructose 1,6-bisphosphate <=> Glycerone phosphate + D-Glyceraldehyde 3-phosphate (R01068, EC 4.1.2.13). Catalysed by fructose-bisphosphate aldolase, class II: CBI38_23710.
* D-Glyceraldehyde 3-phosphate <=> Glycerone phosphate (R01015, EC 5.3.1.1). Catalysed by triosephosphate isomerase (TIM): CBI38_15835.
* D-Glyceraldehyde 3-phosphate <=> 3-Phospho-D-glyceroyl phosphate. D-Glyceraldehyde 3-phosphate + Orthophosphate + NAD+ <=> 3-Phospho-D-glyceroyl phosphate + NADH + H+ (R01061, EC 1.2.1.12). Catalysed by glyceraldehyde 3-phosphate dehydrogenase (phosphorylating): CBI38_15845, CBI38_29600.
* D-Glyceraldehyde 3-phosphate + D-Fructose 6-phosphate <=> D-Erythrose 4-phosphate + D-Xylulose 5-phosphate. D-Fructose 6-phosphate + D-Glyceraldehyde 3-phosphate <=> D-Erythrose 4-phosphate + D-Xylulose 5-phosphate (R01067, EC 2.2.1.1). Catalysed by transketolase: CBI38_01250, CBI38_01255, CBI38_15800.
* D-Glyceraldehyde 3-phosphate + Sedoheptulose 7-phosphate <=> D-Xylulose 5-phosphate + D-Ribose 5-phosphate. Sedoheptulose 7-phosphate + D-Glyceraldehyde 3-phosphate <=> D-Ribose 5-phosphate + D-Xylulose 5-phosphate (R01641, EC 2.2.1.1). Catalysed by transketolase: CBI38_01250, CBI38_01255, CBI38_15800.
* D-Ribose 5-phosphate <=> 5-Phospho-alpha-D-ribose 1-diphosphate. ATP + D-Ribose 5-phosphate <=> AMP + 5-Phospho-alpha-D-ribose 1-diphosphate (R01049, EC 2.7.6.1). Catalysed by ribose-phosphate pyrophosphokinase: CBI38_22265.
* D-Ribose 5-phosphate <=> D-Ribulose 5-phosphate (R01056, EC 5.3.1.6). Catalysed by ribose 5-phosphate isomerase B: CBI38_11055.
* D-Glyceraldehyde 3-phosphate + Sedoheptulose 7-phosphate <=> D-Erythrose 4-phosphate + D-Fructose 6-phosphate. Sedoheptulose 7-phosphate + D-Glyceraldehyde 3-phosphate <=> D-Erythrose 4-phosphate + D-Fructose 6-phosphate (R08575, EC 2.2.1.2). Catalysed by transaldolase: CBI38_15805, CBI38_30945.
* D-Fructose 6-phosphate <=> D-Fructose 1,6-bisphosphate. D-Fructose 1,6-bisphosphate + H2O <=> D-Fructose 6-phosphate + Orthophosphate (R00762, EC 3.1.3.11). Catalysed by fructose-1,6-bisphosphatase II: CBI38_21990.
* D-Fructose 6-phosphate <=> D-Fructose 1,6-bisphosphate. Diphosphate + D-Fructose 6-phosphate <=> Orthophosphate + D-Fructose 1,6-bisphosphate (R00764, EC 2.7.1.90). Catalysed by ATP-dependent phosphofructokinase / diphosphate-dependent phosphofructokinase: CBI38_18380.
* L-2-Aminoadipate <=> 2-Oxoadipate. L-2-Aminoadipate + 2-Oxoglutarate <=> 2-Oxoadipate + L-Glutamate (R01939, EC 2.6.1.39). Catalysed by 2-aminoadipate transaminase: CBI38_19435.
* 2-Oxoadipate <=> Glutaryl-CoA. 2-Oxoadipate + CoA + NAD+ <=> Glutaryl-CoA + CO2 + NADH + H+ (R01933, EC 1.2.1.-). Catalysed by dihydrolipoyl dehydrogenase: CBI38_07445, CBI38_22310, CBI38_29245; 2-oxoglutarate dehydrogenase E2 component (dihydrolipoamide succinyltransferase): CBI38_01135, CBI38_14215.
* Glutaryl-CoA <=> Crotonoyl-CoA. Glutaryl-CoA + Electron-transferring flavoprotein <=> Crotonoyl-CoA + Reduced electron-transferring flavoprotein + CO2 (R02488, EC 1.3.8.6). Catalysed by glutaryl-CoA dehydrogenase: CBI38_26725.
* Indole <=> L-Tryptophan. L-Serine + Indole <=> L-Tryptophan + H2O (R00674, EC 4.2.1.20). Catalysed by tryptophan synthase alpha chain: CBI38_12825; tryptophan synthase beta chain: CBI38_12820.
* Urea <=> Urea-1-carboxylate. ATP + Urea + HCO3- <=> ADP + Orthophosphate + Urea-1-carboxylate (R00774, EC 6.3.4.6). Catalysed by urea/guanidine carboxylase: CBI38_07465, CBI38_16755.
* Urea-1-carboxylate <=> CO2. Urea-1-carboxylate + H2O <=> 2 CO2 + 2 Ammonia (R00005, EC 3.5.1.54). Catalysed by allophanate hydrolase: CBI38_07460.
* L-Arginine <=> L-Citrulline. L-Arginine + H2O <=> L-Citrulline + Ammonia (R00552, EC 3.5.3.6). Catalysed by arginine deiminase: CBI38_23025.
* Agmatine <=> N-Carbamoylputrescine. Agmatine + H2O <=> N-Carbamoylputrescine + Ammonia (R01416, EC 3.5.3.12). Catalysed by agmatine deiminase: CBI38_23335.
* Propanoyl-CoA <=> (S)-Methylmalonyl-CoA. ATP + Propanoyl-CoA + HCO3- <=> ADP + Orthophosphate + (S)-Methylmalonyl-CoA (R01859, EC 6.4.1.3). Catalysed by acetyl-CoA/propionyl-CoA/long-chain acyl-CoA carboxylase, biotin carboxylase, biotin carboxyl carrier protein: CBI38_00385, CBI38_19340; acetyl-CoA/propionyl-CoA carboxylase carboxyl transferase subunit: CBI38_11875; propionyl-CoA/long-chain acyl-CoA carboxylase carboxyl transferase subunit: CBI38_19290; acyl-CoA carboxylase epsilon subunit: CBI38_19295.
* Prephenate <=> 3-(4-Hydroxyphenyl)pyruvate. Prephenate + NAD+ <=> 3-(4-Hydroxyphenyl)pyruvate + CO2 + NADH + H+ (R01728, EC 1.3.1.12). Catalysed by prephenate dehydrogenase: CBI38_02660.
* Isocitrate <=> Oxalosuccinate. Isocitrate + NADP+ <=> Oxalosuccinate + NADPH + H+ (R01899, EC 1.1.1.42). Catalysed by isocitrate dehydrogenase: CBI38_06650, CBI38_19580.
* Oxalosuccinate <=> 2-Oxoglutarate. Oxalosuccinate <=> 2-Oxoglutarate + CO2 (R00268, EC 1.1.1.42). Catalysed by isocitrate dehydrogenase: CBI38_06650, CBI38_19580.
* (S)-Malate <=> Oxaloacetate. (S)-Malate + Quinone <=> Oxaloacetate + Hydroquinone (R00361, EC 1.1.5.4). Catalysed by malate dehydrogenase (quinone): CBI38_17835.
* (S)-Malate <=> Fumarate. (S)-Malate <=> Fumarate + H2O (R01082, EC 4.2.1.2). Catalysed by fumarate hydratase, class I: CBI38_21145; fumarate hydratase, class II: aspA (CBI38_21995).
* D-Glucose 1-phosphate <=> alpha-D-Glucose 6-phosphate (R00959, EC 5.4.2.2). Catalysed by phosphoglucomutase: CBI38_18710.
* alpha-D-Glucose 6-phosphate <=> beta-D-Glucose 6-phosphate (R02739, EC 5.3.1.9). Catalysed by glucose-6-phosphate isomerase: CBI38_01095, CBI38_23565.
* beta-D-Glucose 6-phosphate <=> D-Glucono-1,5-lactone 6-phosphate. beta-D-Glucose 6-phosphate + NADP+ <=> D-Glucono-1,5-lactone 6-phosphate + NADPH + H+ (R02736, EC 1.1.1.363, 1.1.1.49). Catalysed by glucose-6-phosphate 1-dehydrogenase: CBI38_15810, CBI38_23085, CBI38_27045, CBI38_29945.
* D-Glucono-1,5-lactone 6-phosphate <=> 6-Phospho-D-gluconate. D-Glucono-1,5-lactone 6-phosphate + H2O <=> 6-Phospho-D-gluconate (R02035, EC 3.1.1.31). Catalysed by 6-phosphogluconolactonase: CBI38_15820.
* 6-Phospho-D-gluconate <=> D-Ribulose 5-phosphate. 6-Phospho-D-gluconate + NADP+ <=> D-Ribulose 5-phosphate + CO2 + NADPH + H+ (R01528, EC 1.1.1.44). Catalysed by 6-phosphogluconate dehydrogenase: CBI38_00015, CBI38_01085, CBI38_15310, CBI38_29925.
* 6-Phospho-D-gluconate <=> D-Ribulose 5-phosphate. 6-Phospho-D-gluconate + NAD+ <=> D-Ribulose 5-phosphate + CO2 + NADH + H+ (R10221, EC 1.1.1.343). Catalysed by 6-phosphogluconate dehydrogenase: CBI38_00015, CBI38_01085, CBI38_15310, CBI38_29925.
* beta-D-Glucose 6-phosphate <=> D-Glucono-1,5-lactone 6-phosphate. beta-D-Glucose 6-phosphate + NAD+ <=> D-Glucono-1,5-lactone 6-phosphate + NADH + H+ (R10907, EC 1.1.1.363). Catalysed by glucose-6-phosphate 1-dehydrogenase: CBI38_15810, CBI38_23085, CBI38_27045, CBI38_29945.
* alpha-D-Glucose 6-phosphate <=> beta-D-Fructose 6-phosphate (R02740, EC 5.3.1.9). Catalysed by glucose-6-phosphate isomerase: CBI38_01095, CBI38_23565.
* alpha-D-Glucose 6-phosphate <=> D-Fructose 6-phosphate (R13199, EC 5.3.1.9). Catalysed by glucose-6-phosphate isomerase: CBI38_01095, CBI38_23565.
* D-Glucose 1-phosphate <=> D-Glucose 6-phosphate (R08639, EC 5.4.2.2). Catalysed by phosphoglucomutase: CBI38_18710.
* D-Glucose 6-phosphate <=> D-Glucose. ATP + D-Glucose <=> ADP + D-Glucose 6-phosphate (R00299, EC 2.7.1.2). Catalysed by glucokinase: CBI38_03110, CBI38_12305, CBI38_25390.
* D-Gluconic acid <=> 6-Phospho-D-gluconate. ATP + D-Gluconic acid <=> ADP + 6-Phospho-D-gluconate (R01737, EC 2.7.1.12). Catalysed by gluconokinase: CBI38_27010.
* D-Glucose 6-phosphate <=> D-Fructose 6-phosphate (R00771, EC 5.3.1.9). Catalysed by glucose-6-phosphate isomerase: CBI38_01095, CBI38_23565.
* D-Glucose 6-phosphate <=> 1D-myo-Inositol 3-phosphate (R07324, EC 5.5.1.4). Catalysed by myo-inositol-1-phosphate synthase: CBI38_29705.
* 1D-myo-Inositol 3-phosphate <=> myo-Inositol. 1D-myo-Inositol 3-phosphate + H2O <=> myo-Inositol + Orthophosphate (R01187, EC 3.1.3.25). Catalysed by myo-inositol-1(or 4)-monophosphatase: CBI38_12770, CBI38_17185.
* myo-Inositol <=> 2,4,6/3,5-Pentahydroxycyclohexanone. myo-Inositol + NAD+ <=> 2,4,6/3,5-Pentahydroxycyclohexanone + NADH + H+ (R01183, EC 1.1.1.18). Catalysed by myo-inositol 2-dehydrogenase / D-chiro-inositol 1-dehydrogenase: CBI38_11115.
* Starch <=> D-Glucose 1-phosphate. Starch + Orthophosphate <=> Amylose + D-Glucose 1-phosphate (R02111, EC 2.4.1.1). Catalysed by glycogen phosphorylase: CBI38_10740; 4-alpha-glucanotransferase: CBI38_05880.
* Starch <=> Maltose + Dextrin. Starch <=> Dextrin + Maltose (R02112, EC 3.2.1.1). Catalysed by maltose alpha-D-glucosyltransferase / alpha-amylase: CBI38_20555.
* Maltodextrin <=> Maltose. Maltodextrin + H2O <=> Maltose (R11262, EC 3.2.1.1). Catalysed by maltose alpha-D-glucosyltransferase / alpha-amylase: CBI38_20555.
* alpha,alpha-Trehalose <=> D-Glucose. alpha,alpha-Trehalose + H2O <=> 2 D-Glucose (R00010, EC 3.2.1.28). Catalysed by alpha,alpha-trehalase: CBI38_11475.
* alpha,alpha-Trehalose <=> D-Glucose. alpha,alpha-Trehalose + Orthophosphate <=> D-Glucose + beta-D-Glucose 1-phosphate (R02727, EC 2.4.1.64). Catalysed by alpha,alpha-trehalose phosphorylase: CBI38_24250.
* L-Homoserine <=> O-Succinyl-L-homoserine. Succinyl-CoA + L-Homoserine <=> CoA + O-Succinyl-L-homoserine (R01777, EC 2.3.1.46). Catalysed by homoserine O-acetyltransferase/O-succinyltransferase: CBI38_19590, CBI38_31615.
* O-Succinyl-L-homoserine <=> Succinate + L-Cystathionine. O-Succinyl-L-homoserine + L-Cysteine <=> L-Cystathionine + Succinate (R03260, EC 2.5.1.48). Catalysed by cystathionine gamma-synthase: CBI38_22090.
* Succinate <=> Succinyl-CoA. ATP + Succinate + CoA <=> ADP + Orthophosphate + Succinyl-CoA (R00405, EC 6.2.1.5). Catalysed by succinyl-CoA synthetase alpha subunit: CBI38_23530; succinyl-CoA synthetase beta subunit: CBI38_23535.
* Succinate <=> Fumarate. Quinone + Succinate <=> Hydroquinone + Fumarate (R02164, EC 1.3.5.1). Catalysed by succinate dehydrogenase flavoprotein subunit: CBI38_12650, CBI38_19535; succinate dehydrogenase iron-sulfur subunit: CBI38_12655, CBI38_19540; succinate dehydrogenase cytochrome b subunit: CBI38_19525; succinate dehydrogenase membrane anchor subunit: CBI38_19530; succinate dehydrogenase flavoprotein subunit: CBI38_34185; succinate dehydrogenase iron-sulfur subunit: CBI38_34190; succinate dehydrogenase subunit C: CBI38_34195; succinate dehydrogenase subunit D: CBI38_34200.
* Succinate <=> Succinyl-CoA. Succinyl-CoA + Acetate <=> Acetyl-CoA + Succinate (R10343, EC 2.8.3.18). Catalysed by succinyl-CoA:acetate CoA-transferase: CBI38_31675.
* L-Threonine <=> 2-Oxobutanoate. L-Threonine <=> 2-Oxobutanoate + Ammonia (R00996, EC 4.3.1.19). Catalysed by threonine dehydratase: CBI38_08320, CBI38_12555, CBI38_22085.
* 1,8-Cineole <=> 6-endo-Hydroxycineole. 1,8-Cineole + Reduced flavodoxin + Oxygen <=> 6-endo-Hydroxycineole + Oxidized flavodoxin + H2O (R08784, EC 1.14.14.133). Catalysed by 1,8-cineole 2-endo-monooxygenase: CBI38_14805.
* Penicillin <=> Penicilloic acid. Penicillin + H2O <=> Penicilloic acid (R06363, EC 3.5.2.6). Catalysed by beta-lactamase class A: CBI38_13680, CBI38_13690.
* Fe-coproporphyrin III <=> Coproporphyrin III. Fe-coproporphyrin III + 2 H+ <=> Coproporphyrin III + Fe2+ (R11329, EC 4.99.1.9). Catalysed by protoporphyrin/coproporphyrin ferrochelatase: CBI38_15650.
* Aminofructose 6-phosphate <=> Iminoerythrose 4-phosphate. Aminofructose 6-phosphate + D-Ribose 5-phosphate <=> Iminoerythrose 4-phosphate + Sedoheptulose 7-phosphate (R06590, EC 2.2.1.1). Catalysed by transketolase: CBI38_01250, CBI38_01255, CBI38_15800.
* Cadaverine <=> 5-Aminopentanal. Cadaverine + H2O + Oxygen <=> 5-Aminopentanal + Ammonia + Hydrogen peroxide (R06740, EC 1.4.3.21). Catalysed by primary-amine oxidase: CBI38_04620, CBI38_29510.
* AMP <=> ADP. ATP + AMP <=> 2 ADP (R00127, EC 2.7.4.3). Catalysed by adenylate kinase: CBI38_20015.
* IMP <=> 1-(5'-Phosphoribosyl)-5-formamido-4-imidazolecarboxamide. IMP + H2O <=> 1-(5'-Phosphoribosyl)-5-formamido-4-imidazolecarboxamide (R01127, EC 3.5.4.10). Catalysed by phosphoribosylaminoimidazolecarboxamide formyltransferase / IMP cyclohydrolase: CBI38_23505.
* IMP <=> Xanthosine 5'-phosphate. IMP + NAD+ + H2O <=> Xanthosine 5'-phosphate + NADH + H+ (R01130, EC 1.1.1.205). Catalysed by IMP dehydrogenase: CBI38_19745, CBI38_19750.
* Xanthosine 5'-phosphate <=> Xanthine. Xanthosine 5'-phosphate + Diphosphate <=> Xanthine + 5-Phospho-alpha-D-ribose 1-diphosphate (R02142, EC 2.4.2.8). Catalysed by hypoxanthine phosphoribosyltransferase: CBI38_03585.
* Xanthosine 5'-phosphate <=> Xanthosine. Xanthosine 5'-phosphate + H2O <=> Xanthosine + Orthophosphate (R02719, EC 3.1.3.5). Catalysed by 5'-nucleotidase: CBI38_02560; 5'-nucleotidase: CBI38_07050; 5'/3'-nucleotidase: CBI38_29755, CBI38_32725.
* Xanthosine <=> Xanthine. Xanthosine + H2O <=> Xanthine + D-Ribose (R02143, EC 3.2.2.1). Catalysed by purine nucleosidase: CBI38_15355.
* Xanthosine <=> Xanthine. Xanthosine + Orthophosphate <=> Xanthine + alpha-D-Ribose 1-phosphate (R02297, EC 2.4.2.1). Catalysed by purine-nucleoside phosphorylase: CBI38_19470.
* L-Asparagine <=> L-Aspartate. L-Asparagine + H2O <=> L-Aspartate + Ammonia (R00485, EC 3.5.1.1). Catalysed by L-asparaginase: CBI38_03765.
* Sulfate <=> Adenylyl sulfate. ATP + Sulfate <=> Diphosphate + Adenylyl sulfate (R00529, EC 2.7.7.4). Catalysed by bifunctional enzyme CysN/CysC: CBI38_10425; sulfate adenylyltransferase subunit 1: CBI38_11535; sulfate adenylyltransferase subunit 2: CBI38_10420, CBI38_11540.
* L-Asparagine <=> L-Aspartate. ATP + L-Aspartate + L-Glutamine + H2O <=> AMP + Diphosphate + L-Asparagine + L-Glutamate (R00578, EC 6.3.5.4). Catalysed by asparagine synthase (glutamine-hydrolysing): CBI38_12195.
* Ethanol <=> Acetaldehyde. Ethanol + NADP+ <=> Acetaldehyde + NADPH + H+ (R00746, EC 1.1.1.2). Catalysed by alcohol dehydrogenase (NADP+): CBI38_07540, CBI38_14395.
* Ethanol <=> Acetaldehyde. Ethanol + NAD+ <=> Acetaldehyde + NADH + H+ (R00754, EC 1.1.1.1). Catalysed by alcohol dehydrogenase: CBI38_25905; S-(hydroxymethyl)glutathione dehydrogenase / alcohol dehydrogenase: CBI38_11710, CBI38_11835, CBI38_24790; alcohol dehydrogenase, propanol-preferring: CBI38_00555, CBI38_01200, CBI38_07390, CBI38_21485.
* 5-Phosphoribosylamine <=> 5-Phospho-alpha-D-ribose 1-diphosphate. 5-Phosphoribosylamine + Diphosphate + L-Glutamate <=> L-Glutamine + 5-Phospho-alpha-D-ribose 1-diphosphate + H2O (R01072, EC 2.4.2.14). Catalysed by amidophosphoribosyltransferase: CBI38_05925.
* L-Leucine <=> 4-Methyl-2-oxopentanoate. L-Leucine + 2-Oxoglutarate <=> 4-Methyl-2-oxopentanoate + L-Glutamate (R01090, EC 2.6.1.42). Catalysed by branched-chain amino acid aminotransferase: CBI38_09240, CBI38_09955, CBI38_12135.
* Butanoyl-CoA <=> Crotonoyl-CoA. Butanoyl-CoA + FAD <=> FADH2 + Crotonoyl-CoA (R01175, EC 1.3.3.6, 1.3.8.7). Catalysed by acyl-CoA oxidase: CBI38_07880; acyl-CoA dehydrogenase: CBI38_00730, CBI38_05335, CBI38_05360, CBI38_05390, CBI38_06130, CBI38_08390, CBI38_08885, CBI38_16330, CBI38_16475, CBI38_17750, CBI38_18780, CBI38_21155, CBI38_21470, CBI38_22380, CBI38_25155, CBI38_26875, CBI38_26905, CBI38_28085, CBI38_33420, CBI38_34480, CBI38_34825.
* alpha-D-Glucose <=> beta-D-Glucose (R01602, EC 5.1.3.3). Catalysed by aldose 1-epimerase: CBI38_06565.
* beta-D-Glucose <=> beta-D-Glucose 6-phosphate. ATP + beta-D-Glucose <=> ADP + beta-D-Glucose 6-phosphate (R01600, EC 2.7.1.2). Catalysed by glucokinase: CBI38_03110, CBI38_12305, CBI38_25390.
* beta-D-Glucose <=> beta-D-Glucose 6-phosphate. Polyphosphate + beta-D-Glucose <=> Polyphosphate + beta-D-Glucose 6-phosphate (R02187, EC 2.7.1.63). Catalysed by polyphosphate glucokinase: CBI38_17190.
* Apo-[acyl-carrier protein] <=> Acyl-carrier protein. CoA + Apo-[acyl-carrier protein] <=> Adenosine 3',5'-bisphosphate + Acyl-carrier protein (R01625, EC 2.7.8.7). Catalysed by holo-[acyl-carrier protein] synthase: CBI38_10850; enterobactin synthetase component D / holo-[acyl-carrier protein] synthase: CBI38_17665.
* alpha-D-Glucose <=> alpha-D-Glucose 6-phosphate. ATP + alpha-D-Glucose <=> ADP + alpha-D-Glucose 6-phosphate (R01786, EC 2.7.1.2). Catalysed by glucokinase: CBI38_03110, CBI38_12305, CBI38_25390.
* (S)-3-Hydroxybutanoyl-CoA <=> Acetoacetyl-CoA. (S)-3-Hydroxybutanoyl-CoA + NAD+ <=> Acetoacetyl-CoA + NADH + H+ (R01975, EC 1.1.1.35). Catalysed by 3-hydroxyacyl-CoA dehydrogenase / enoyl-CoA hydratase / 3-hydroxybutyryl-CoA epimerase: CBI38_02905, CBI38_35110.
* alpha-D-Glucose <=> alpha-D-Glucose 6-phosphate. Polyphosphate + alpha-D-Glucose <=> Polyphosphate + alpha-D-Glucose 6-phosphate (R02189, EC 2.7.1.63). Catalysed by polyphosphate glucokinase: CBI38_17190.
* N-Acetylornithine <=> N-Acetyl-L-glutamate 5-semialdehyde. N-Acetylornithine + 2-Oxoglutarate <=> N-Acetyl-L-glutamate 5-semialdehyde + L-Glutamate (R02283, EC 2.6.1.11). Catalysed by acetylornithine/N-succinyldiaminopimelate aminotransferase: CBI38_13090.
* Prunasin <=> Mandelonitrile. Prunasin + H2O <=> Mandelonitrile + D-Glucose (R02558, EC 3.2.1.21). Catalysed by beta-glucosidase: CBI38_12725.
* Long-chain acyl-CoA <=> Long-chain alcohol. Long-chain acyl-CoA + 2 NADPH + 2 H+ <=> Long-chain alcohol + 2 NADP+ + CoA (R10104, EC 1.2.1.84). Catalysed by alcohol-forming fatty acyl-CoA reductase: CBI38_19665.
* Long-chain alcohol <=> Wax ester. Long-chain acyl-CoA + Long-chain alcohol <=> CoA + Wax ester (R13459, EC 2.3.1.75). Catalysed by wax synthase / diacylglycerol O-acyltransferase: CBI38_09395, CBI38_09460, CBI38_09550, CBI38_10095, CBI38_15185, CBI38_16115, CBI38_16120, CBI38_17040, CBI38_19090, CBI38_23045, CBI38_24405.
* (R,R)-Butane-2,3-diol <=> (R)-Acetoin. (R,R)-Butane-2,3-diol + NAD+ <=> (R)-Acetoin + NADH + H+ (R02946, EC 1.1.1.4). Catalysed by (R,R)-butanediol dehydrogenase / meso-butanediol dehydrogenase / diacetyl reductase: CBI38_33480; meso-butanediol dehydrogenase / (S,S)-butanediol dehydrogenase / diacetyl reductase: CBI38_28885.
* Prunasin <=> Amygdalin. Prunasin + D-Glucose <=> Amygdalin + H2O (R02985, EC 3.2.1.21). Catalysed by beta-glucosidase: CBI38_12725.
* (S)-3-Hydroxybutanoyl-CoA <=> Crotonoyl-CoA. (S)-3-Hydroxybutanoyl-CoA <=> Crotonoyl-CoA + H2O (R03026, EC 4.2.1.150, 4.2.1.17). Catalysed by enoyl-CoA hydratase: CBI38_01015, CBI38_02330, CBI38_18515; short-chain-enoyl-CoA hydratase: CBI38_14275; 3-hydroxyacyl-CoA dehydrogenase / enoyl-CoA hydratase / 3-hydroxybutyryl-CoA epimerase: CBI38_02905, CBI38_35110.
* (S)-2-Methylbutanoyl-CoA <=> 2-Methylbut-2-enoyl-CoA. (S)-2-Methylbutanoyl-CoA + Acceptor <=> 2-Methylbut-2-enoyl-CoA + Reduced acceptor (R03172, EC 1.3.8.5, 1.3.8.7). Catalysed by acyl-CoA dehydrogenase: CBI38_00730, CBI38_05335, CBI38_05360, CBI38_05390, CBI38_06130, CBI38_08390, CBI38_08885, CBI38_16330, CBI38_16475, CBI38_17750, CBI38_18780, CBI38_21155, CBI38_21470, CBI38_22380, CBI38_25155, CBI38_26875, CBI38_26905, CBI38_28085, CBI38_33420, CBI38_34480, CBI38_34825; short-chain 2-methylacyl-CoA dehydrogenase: CBI38_20290.
* Links (S)-2-Methylbutanoyl-CoA and CoA. (S)-2-Methylbutanoyl-CoA + Enzyme N6-(dihydrolipoyl)lysine <=> CoA + [Dihydrolipoyllysine-residue (2-methylpropanoyl)transferase] S-(2-methylbutanoyl)dihydrolipoyllysine (R03174, EC 2.3.1.168). Catalysed by 2-oxoisovalerate dehydrogenase E2 component (dihydrolipoyl transacylase): CBI38_10210.
* (S,S)-Butane-2,3-diol <=> (S)-Acetoin. (S,S)-Butane-2,3-diol + NAD+ <=> (S)-Acetoin + NADH + H+ (R03707, EC 1.1.1.76). Catalysed by meso-butanediol dehydrogenase / (S,S)-butanediol dehydrogenase / diacetyl reductase: CBI38_28885.
* 5-Phosphoribosylamine <=> 5'-Phosphoribosylglycinamide. ATP + 5-Phosphoribosylamine + Glycine <=> ADP + Orthophosphate + 5'-Phosphoribosylglycinamide (R04144, EC 6.3.4.13). Catalysed by phosphoribosylamine---glycine ligase: CBI38_05725.
* 5'-Phosphoribosylglycinamide <=> 5'-Phosphoribosyl-N-formylglycinamide. 10-Formyltetrahydrofolate + 5'-Phosphoribosylglycinamide <=> Tetrahydrofolate + 5'-Phosphoribosyl-N-formylglycinamide (R04325, EC 2.1.2.2). Catalysed by phosphoribosylglycinamide formyltransferase 1: CBI38_23510.
* 5'-Phosphoribosyl-N-formylglycinamide <=> 2-(Formamido)-N1-(5'-phosphoribosyl)acetamidine. ATP + 5'-Phosphoribosyl-N-formylglycinamide + L-Glutamine + H2O <=> ADP + Orthophosphate + 2-(Formamido)-N1-(5'-phosphoribosyl)acetamidine + L-Glutamate (R04463, EC 6.3.5.3). Catalysed by phosphoribosylformylglycinamidine synthase subunit PurS: CBI38_05855; phosphoribosylformylglycinamidine synthase subunit PurQ / glutaminase: CBI38_05860; phosphoribosylformylglycinamidine synthase subunit PurL: CBI38_05900.
* 2-(Formamido)-N1-(5'-phosphoribosyl)acetamidine <=> Aminoimidazole ribotide. ATP + 2-(Formamido)-N1-(5'-phosphoribosyl)acetamidine <=> ADP + Orthophosphate + Aminoimidazole ribotide (R04208, EC 6.3.3.1). Catalysed by phosphoribosylformylglycinamidine cyclo-ligase: CBI38_05930.
* Aminoimidazole ribotide <=> 5-Carboxyamino-1-(5-phospho-D-ribosyl)imidazole. ATP + Aminoimidazole ribotide + HCO3- <=> ADP + Orthophosphate + 5-Carboxyamino-1-(5-phospho-D-ribosyl)imidazole (R07404, EC 6.3.4.18). Catalysed by 5-(carboxyamino)imidazole ribonucleotide synthase: CBI38_19255.
* 5-Carboxyamino-1-(5-phospho-D-ribosyl)imidazole <=> 1-(5-Phospho-D-ribosyl)-5-amino-4-imidazolecarboxylate (R07405, EC 5.4.99.18). Catalysed by 5-(carboxyamino)imidazole ribonucleotide mutase: CBI38_19250.
* 1-(5-Phospho-D-ribosyl)-5-amino-4-imidazolecarboxylate <=> 1-(5'-Phosphoribosyl)-5-amino-4-(N-succinocarboxamide)-imidazole. ATP + 1-(5-Phospho-D-ribosyl)-5-amino-4-imidazolecarboxylate + L-Aspartate <=> ADP + Orthophosphate + 1-(5'-Phosphoribosyl)-5-amino-4-(N-succinocarboxamide)-imidazole (R04591, EC 6.3.2.6). Catalysed by phosphoribosylaminoimidazole-succinocarboxamide synthase: CBI38_05795.
* 1-(5'-Phosphoribosyl)-5-amino-4-(N-succinocarboxamide)-imidazole <=> 1-(5'-Phosphoribosyl)-5-amino-4-imidazolecarboxamide. 1-(5'-Phosphoribosyl)-5-amino-4-(N-succinocarboxamide)-imidazole <=> Fumarate + 1-(5'-Phosphoribosyl)-5-amino-4-imidazolecarboxamide (R04559, EC 4.3.2.2). Catalysed by adenylosuccinate lyase: CBI38_05760.
* 1-(5'-Phosphoribosyl)-5-amino-4-imidazolecarboxamide <=> 1-(5'-Phosphoribosyl)-5-formamido-4-imidazolecarboxamide. 10-Formyltetrahydrofolate + 1-(5'-Phosphoribosyl)-5-amino-4-imidazolecarboxamide <=> Tetrahydrofolate + 1-(5'-Phosphoribosyl)-5-formamido-4-imidazolecarboxamide (R04560, EC 2.1.2.3). Catalysed by phosphoribosylaminoimidazolecarboxamide formyltransferase / IMP cyclohydrolase: CBI38_23505.
* 5'-Phosphoribosylglycinamide <=> 5'-Phosphoribosyl-N-formylglycinamide. Formate + ATP + 5'-Phosphoribosylglycinamide <=> ADP + Orthophosphate + 5'-Phosphoribosyl-N-formylglycinamide (R06974, EC 6.3.1.21). Catalysed by phosphoribosylglycinamide formyltransferase 2: CBI38_07010.
* (2S,3S)-3-Hydroxy-2-methylbutanoyl-CoA <=> 2-Methylacetoacetyl-CoA. (2S,3S)-3-Hydroxy-2-methylbutanoyl-CoA + NAD+ <=> 2-Methylacetoacetyl-CoA + NADH + H+ (R04203, EC 1.1.1.35). Catalysed by 3-hydroxyacyl-CoA dehydrogenase / enoyl-CoA hydratase / 3-hydroxybutyryl-CoA epimerase: CBI38_02905, CBI38_35110.
* (2S,3S)-3-Hydroxy-2-methylbutanoyl-CoA <=> 2-Methylbut-2-enoyl-CoA. (2S,3S)-3-Hydroxy-2-methylbutanoyl-CoA <=> 2-Methylbut-2-enoyl-CoA + H2O (R04204, EC 4.2.1.17). Catalysed by enoyl-CoA hydratase: CBI38_01015, CBI38_02330, CBI38_18515; 3-hydroxyacyl-CoA dehydrogenase / enoyl-CoA hydratase / 3-hydroxybutyryl-CoA epimerase: CBI38_02905, CBI38_35110.
* 2-Octaprenyl-6-methoxy-1,4-benzoquinone <=> 2-Octaprenyl-3-methyl-6-methoxy-1,4-benzoquinone. 2-Octaprenyl-6-methoxy-1,4-benzoquinone + S-Adenosyl-L-methionine <=> 2-Octaprenyl-3-methyl-6-methoxy-1,4-benzoquinone + S-Adenosyl-L-homocysteine (R04990). Catalysed by demethylmenaquinone methyltransferase / 2-methoxy-6-polyprenyl-1,4-benzoquinol methylase: CBI38_08105.
* 2-Octaprenyl-3-methyl-5-hydroxy-6-methoxy-1,4-benzoquinone <=> Ubiquinone-8. 2-Octaprenyl-3-methyl-5-hydroxy-6-methoxy-1,4-benzoquinone + S-Adenosyl-L-methionine <=> Ubiquinone-8 + S-Adenosyl-L-homocysteine (R05614, EC 2.1.1.64). Catalysed by 2-polyprenyl-6-hydroxyphenyl methylase / 3-demethylubiquinone-9 3-methyltransferase: CBI38_26005, CBI38_36245.
* dTDP-6-deoxy-beta-L-talose <=> dTDP-L-rhamnose (R10279, EC 5.1.3.25). Catalysed by dTDP-L-rhamnose 4-epimerase: CBI38_03090.
* meso-2,3-Butanediol <=> (S)-Acetoin. meso-2,3-Butanediol + NAD+ <=> (S)-Acetoin + NADH + H+ (R10504, EC 1.1.1.-). Catalysed by (R,R)-butanediol dehydrogenase / meso-butanediol dehydrogenase / diacetyl reductase: CBI38_33480.
* meso-2,3-Butanediol <=> (R)-Acetoin. meso-2,3-Butanediol + NAD+ <=> (R)-Acetoin + NADH + H+ (R10505, EC 1.1.1.-). Catalysed by meso-butanediol dehydrogenase / (S,S)-butanediol dehydrogenase / diacetyl reductase: CBI38_28885.
* Very-long-chain acyl-CoA <=> Very-long-chain alpha-carboxyacyl-CoA. ATP + Very-long-chain acyl-CoA + HCO3- <=> ADP + Orthophosphate + Very-long-chain alpha-carboxyacyl-CoA (R13256, EC 6.4.1.-). Catalysed by acetyl-CoA/propionyl-CoA/long-chain acyl-CoA carboxylase, biotin carboxylase, biotin carboxyl carrier protein: CBI38_00385, CBI38_19340; long-chain acyl-CoA carboxylase carboxyl transferase subunit: CBI38_02245; propionyl-CoA/long-chain acyl-CoA carboxylase carboxyl transferase subunit: CBI38_19290; acyl-CoA carboxylase epsilon subunit: CBI38_19295.
* Links Long-chain (3R)-3-hydroxyacyl-[acyl-carrier protein] and Long-chain trans-2-enoyl-[acyl-carrier protein]. Long-chain (3R)-3-hydroxyacyl-[acyl-carrier protein] <=> Long-chain trans-2-enoyl-[acyl-carrier protein] + H2O (R13260, EC 4.2.1.-). Catalysed by meromycolic acid (3R)-3-hydroxyacyl-[acyl-carrier protein] dehydratase HadA: CBI38_08150; meromycolic acid (3R)-3-hydroxyacyl-[acyl-carrier protein] dehydratase HadB: CBI38_08155.
* Links Very-long-chain (3R)-3-hydroxyacyl-[acyl-carrier protein] and Very-long-chain 3-oxoacyl-[acyl-carrier protein]. Very-long-chain (3R)-3-hydroxyacyl-[acyl-carrier protein] + NADP+ <=> Very-long-chain 3-oxoacyl-[acyl-carrier protein] + NADPH + H+ (R13263, EC 1.1.1.-). Catalysed by meromycolic acid 3-oxoacyl-[acyl-carrier protein] reductase: CBI38_15660.
* Links Very-long-chain (3R)-3-hydroxyacyl-[acyl-carrier protein] and Very-long-chain trans-2-enoyl-[acyl-carrier protein]. Very-long-chain (3R)-3-hydroxyacyl-[acyl-carrier protein] <=> Very-long-chain trans-2-enoyl-[acyl-carrier protein] + H2O (R13264, EC 4.2.1.-). Catalysed by meromycolic acid (3R)-3-hydroxyacyl-[acyl-carrier protein] dehydratase HadA: CBI38_08150; meromycolic acid (3R)-3-hydroxyacyl-[acyl-carrier protein] dehydratase HadB: CBI38_08155.
* Links Very-long-chain acyl-[acyl-carrier protein] and Very-long-chain trans-2-enoyl-[acyl-carrier protein]. Very-long-chain acyl-[acyl-carrier protein] + NAD+ <=> Very-long-chain trans-2-enoyl-[acyl-carrier protein] + NADH + H+ (R13265, EC 1.3.1.118). Catalysed by meromycolic acid enoyl-[acyl-carrier protein] reductase: CBI38_15655.
* Meromycolic acid <=> Meromycoloyl-[acp Pks13]. ATP + Meromycolic acid + Acyl-carrier protein <=> AMP + Diphosphate + Meromycoloyl-[acp Pks13] (R13274, EC 6.2.1.-). Catalysed by fatty acyl-AMP ligase FadD32: CBI38_02235.
* Trehalose mycolic-beta-ketoester <=> Trehalose monomycolate. Trehalose monomycolate + NADP+ <=> Trehalose mycolic-beta-ketoester + NADPH + H+ (R13276). Catalysed by mycolic acid reductase: CBI38_10895.
* Trehalose monomycolate <=> Trehalose dimycolate + alpha,alpha-Trehalose. 2 Trehalose monomycolate <=> alpha,alpha-Trehalose + Trehalose dimycolate (R13277, EC 2.3.1.122). Catalysed by diacylglycerol O-acyltransferase / trehalose O-mycolyltransferase / mycolyltransferase Ag85: CBI38_02205, CBI38_02210, CBI38_07125.
* UDP-glucose <=> D-Glucose 1-phosphate. UTP + D-Glucose 1-phosphate <=> Diphosphate + UDP-glucose (R00289, EC 2.7.7.9). Catalysed by UTP--glucose-1-phosphate uridylyltransferase: CBI38_23135.
* UDP-glucose <=> Amylose. UDP-glucose + Amylose <=> UDP + Amylose (R00292, EC 2.4.1.11). Catalysed by glycogen synthase: CBI38_18485.
* D-Fructose <=> D-Fructose 6-phosphate. ATP + D-Fructose <=> ADP + D-Fructose 6-phosphate (R00760, EC 2.7.1.4). Catalysed by fructokinase: CBI38_28305.
* Sucrose <=> D-Fructose. Sucrose + H2O <=> D-Fructose + D-Glucose (R00801, EC 3.2.1.20, 3.2.1.26). Catalysed by alpha-glucosidase: CBI38_11005, CBI38_15475; beta-fructofuranosidase: CBI38_15500.
* UDP-glucose <=> alpha,alpha'-Trehalose 6-phosphate. UDP-glucose + alpha-D-Glucose 6-phosphate <=> UDP + alpha,alpha'-Trehalose 6-phosphate (R02737, EC 2.4.1.15). Catalysed by trehalose 6-phosphate synthase: CBI38_05095, CBI38_15135.
* alpha,alpha'-Trehalose 6-phosphate <=> alpha,alpha-Trehalose. alpha,alpha'-Trehalose 6-phosphate + H2O <=> alpha,alpha-Trehalose + Orthophosphate (R02778, EC 3.1.3.12). Catalysed by trehalose 6-phosphate phosphatase: CBI38_09415.
* (S)-3-Methyl-2-oxopentanoic acid + Enzyme N6-(lipoyl)lysine <=> [Dihydrolipoyllysine-residue (2-methylpropanoyl)transferase] S-(2-methylbutanoyl)dihydrolipoyllysine + CO2 (R04225, EC 1.2.4.4). Catalysed by 2-oxoisovalerate dehydrogenase E1 component subunit alpha: CBI38_10220; 2-oxoisovalerate dehydrogenase E1 component subunit beta: CBI38_10215; 2-oxoisovalerate dehydrogenase E1 component: CBI38_16195.
* Prephytoene diphosphate <=> all-trans-Phytoene + Diphosphate (R07270, EC 2.5.1.32). Catalysed by 15-cis-phytoene synthase: CBI38_12340.
* Enzyme N6-(dihydrolipoyl)lysine + NAD+ <=> Enzyme N6-(lipoyl)lysine + NADH + H+ (R07618, EC 1.8.1.4). Catalysed by dihydrolipoyl dehydrogenase: CBI38_07445, CBI38_22310, CBI38_29245.
* Long-chain acyl-[acyl-carrier protein] + NAD+ <=> Long-chain trans-2-enoyl-[acyl-carrier protein] + NADH + H+ (R13261, EC 1.3.1.118). Catalysed by meromycolic acid enoyl-[acyl-carrier protein] reductase: CBI38_15655.

[Other genes on the map]
* CBI38_32665: pyruvate, phosphate dikinase [K01006; EC 2.7.9.1]
* CBI38_33365: pyruvate, phosphate dikinase [K01006; EC 2.7.9.1]
* CBI38_05125: L-lysine 6-monooxygenase [K10531; EC 1.14.13.195, 1.14.13.196]
* CBI38_25285: 3-oxoacyl-ACP synthase [K11608; EC 2.3.1.301]
* CBI38_23330: hydrolase [K12251; EC 3.5.1.53]
* CBI38_02240: polyketide synthase 13 [K12437]

[Modules complete in this genome]
* Valine/isoleucine biosynthesis, pyruvate => valine / 2-oxobutanoate => isoleucine (M00019)
* Shikimate pathway, phosphoenolpyruvate + erythrose-4P => chorismate (M00022)
* Histidine biosynthesis, PRPP => histidine (M00026)
* Glyoxylate cycle (M00012)
* Threonine biosynthesis, aspartate => homoserine => threonine (M00018)
* Lycopene biosynthesis, geranylgeranyl-PP => lycopene (M00097)
* Leucine biosynthesis, 2-oxoisovalerate => 2-oxoisocaproate (M00432)
* Siroheme biosynthesis, glutamyl-tRNA => siroheme (M00846)
* dTDP-L-Rha biosynthesis, Glc-1P => dTDP-L-Rha (M00793)
* Ornithine-ammonia cycle (M00978)

[Related pathways]
* Glycolysis / Gluconeogenesis; Citrate cycle (TCA cycle); Pentose phosphate pathway; Ascorbate and aldarate metabolism; Steroid biosynthesis; Ubiquinone and other terpenoid-quinone biosynthesis; Arginine biosynthesis; Purine metabolism; Alanine, aspartate and glutamate metabolism; Glycine, serine and threonine metabolism; Monobactam biosynthesis; Cysteine and methionine metabolism; Valine, leucine and isoleucine degradation; Valine, leucine and isoleucine biosynthesis; Lysine biosynthesis; Carbapenem biosynthesis; Histidine metabolism; Tryptophan metabolism; Phenylalanine, tyrosine and tryptophan biosynthesis; Novobiocin biosynthesis; Cyanoamino acid metabolism; Starch and sucrose metabolism; Streptomycin biosynthesis; Polyketide sugar unit biosynthesis; Acarbose and validamycin biosynthesis; Glycerophospholipid metabolism; alpha-Linolenic acid metabolism; Glyoxylate and dicarboxylate metabolism; Butanoate metabolism; Riboflavin metabolism; Pantothenate and CoA biosynthesis; Porphyrin metabolism; Terpenoid backbone biosynthesis; Carotenoid biosynthesis; Biosynthesis of various plant secondary metabolites; Biosynthesis of siderophore group nonribosomal peptides; Biosynthesis of vancomycin group antibiotics
